Tyrosine Metabolism in an organism or community that the file does not name
Subsystem of iTri101 (Robaina/cgem_galapagos), a genome-scale metabolic model of an organism or community that the file does not name. It holds 5 reactions and 7 genes.

- NADP+ + Pretyrosine -> NADPH + CO2 + L-Tyrosine in the cytosol. L-arogenate:NAD+ oxidoreductase (EC 1.3.1.78), encoded by Tery_2701.
- Chorismate -> Prephenate in the cytosol. Chorismate pyruvatemutase (EC 5.4.99.5), encoded by Tery_2493.
- 2-Oxoglutarate + Pretyrosine <-> L-Glutamate + Prephenate in the cytosol. L-arogenate:2-oxoglutarate aminotransferase (EC 2.6.1.79), encoded by Tery_0293 or Tery_2717 or Tery_1023.
- H+ + Prephenate -> H2O + CO2 + Phenylpyruvate in the cytosol. Prephenate hydro-lyase (decarboxylating) (EC 4.2.1.51, 4.2.1.91), encoded by Tery_0480.
- NAD+ + 3_4-dihydroxyphenylethyleneglycol <-> NADH + H+ + 3_4-dihydroxyphenylglycoaldehyde in the cytosol. NADH-alcohol dehydrogenase (EC 1.1.1.1), encoded by Tery_2840.

Genes: Tery_2701, Tery_2493, Tery_2840, Tery_0293, Tery_2717, Tery_1023, Tery_0480